One subsystem of SRR9275246.asm1 (Gibbons-Lab/2021_microbiome_course_data), a genome-scale metabolic model of an organism or community that the file does not name: 27 reactions and 34 genes.
The model file names no subsystems; reactions are grouped by the subsystem or pathway that their identifiers have in BiGG, VMH, KEGG or MetaCyc, so a group may be only a fragment of its pathway.

reaction | equation | compartment | EC | gene rule | PMID
6-phospho-beta-glucosidase | H2O + Salicin 6-phosphate <-> 2-(Hydroxymethyl)phenol + D-Glucose 6-phosphate | cytosol | 3.2.1.86 | k141_25_8 | -
Glucose-6-phosphate phosphatase | D-Glucose 6-phosphate + H2O -> D-Glucose + Phosphate | cytosol | 3.1.3.58, 3.1.3.9 | k141_28_12 or k141_30_294 or k141_5_17 | -
GalMr_2 | Alpha D-glucose <-> D-Glucose | cytosol | - | - | -
Hexokinase (D-glucose:ATP) | ATP + D-Glucose -> ADP + D-Glucose 6-phosphate + H+ | cytosol | 2.7.1.1, 2.7.1.2 | k141_24_68 or k141_28_32 or k141_29_11 or k141_30_179 or k141_30_294 | -
Glucose-6-phosphate isomerase | D-Glucose 6-phosphate <-> D-Fructose 6-phosphate | cytosol | 5.3.1.9 | k141_29_48 | -
Glucose 6 phosphate isomerase | Beta D glucose 6 phosphate <-> D-Fructose 6-phosphate | cytosol | 5.3.1.9 | k141_29_48 | -
Glucose-6-phosphateisomerase,glycosome | Alpha-D-glucose 6 phosphate <-> D-Fructose 6-phosphate | cytosol | - | k141_29_48 | -
Alcohol dehydrogenase (ethanol, NADP) | Ethanol + NADP+ <-> Acetaldehyde + H+ + NADPH | cytosol | 1.1.1.1, 1.1.1.184, 1.1.1.2, 1.1.1.21, 1.1.1.71 | k141_30_134 or k141_30_135 or k141_9_22 | -
Enolase | D-Glycerate 2-phosphate <-> H2O + Phosphoenolpyruvate | cytosol | 4.2.1.11 | k141_30_326 | -
Pyruvate kinase | ADP + H+ + Phosphoenolpyruvate -> ATP + Pyruvate | cytosol | 2.7.1.40 | k141_30_360 | -
L-lactate dehydrogenase | L-Lactate + NAD+ <-> H+ + NADH + Pyruvate | cytosol | 1.1.1.27 | k141_28_13 or k141_30_156 | -
Pyruvate dehydrogenase | CoA + NAD+ + Pyruvate -> Acetyl-CoA + CO2 + NADH | cytosol | 1.2.1.51, 1.2.4.1, 1.8.1.4, 2.3.1.12 | k141_19_25 or k141_30_305 or k141_7_22 or (k141_30_305 and k141_7_23) or (k141_7_22 and k141_7_23) or (k141_19_25 and k141_7_22 and k141_7_23) or (k141_30_305 and k141_7_22 and k141_7_23) | -
Phosphoenolpyruvate synthase | ATP + H2O + Pyruvate -> AMP + 2 H+ + Phosphoenolpyruvate + Phosphate | cytosol | 2.7.9.2 | k141_25_25 | -
Fructose-bisphosphate aldolase | D-Fructose 1,6-bisphosphate <-> Dihydroxyacetone phosphate + Glyceraldehyde 3-phosphate | cytosol | 4.1.2.13 | k141_20_83 | -
Triose-phosphate isomerase | Dihydroxyacetone phosphate <-> Glyceraldehyde 3-phosphate | cytosol | 5.3.1.1 | k141_28_15 or k141_28_16 | -
Glyceraldehyde-3-phosphate dehydrogenase | Glyceraldehyde 3-phosphate + NAD+ + Phosphate <-> 3-Phospho-D-glyceroyl phosphate + H+ + NADH | cytosol | 1.2.1.12, 1.2.1.59 | k141_30_203 | -
Glyceraldehyde-3-phosphate dehydrogenase (NAD(P)+) (phosphorylating) | 3-Phospho-D-glyceroyl phosphate + H+ + NADPH -> Glyceraldehyde 3-phosphate + NADP+ + Phosphate | cytosol | 1.2.1.13, 1.2.1.59 | k141_30_203 | -
Phosphoglycerate kinase | 3-Phospho-D-glycerate + ATP <-> 3-Phospho-D-glyceroyl phosphate + ADP | cytosol | 2.7.2.3 | k141_28_16 | -
Fructose-bisphosphatase | D-Fructose 1,6-bisphosphate + H2O -> D-Fructose 6-phosphate + Phosphate | cytosol | 3.1.3.11 | k141_25_4 or k141_30_248 | -
Glucose-1-phosphatase | D-Glucose 1-phosphate + H2O -> D-Glucose + Phosphate | cytosol | 3.1.3.10 | k141_25_4 or k141_30_243 or k141_5_17 | -
Glucose-1-phosphatase | D-Glucose 1-phosphate + H2O -> D-Glucose + Phosphate | periplasm | 3.1.3.10 | k141_25_90 | -
Glycine-cleavage complex | Dihydrolipolprotein H2S2X + NAD+ -> H+ + Lipoylprotein S2X + NADH | cytosol | 1.8.1.4 | k141_19_25 or k141_30_305 or (k141_19_25 and k141_30_12) | -
Glucose-1-phosphate adenylyltransferase | ATP + D-Glucose 1-phosphate + H+ -> ADPglucose + Diphosphate | cytosol | 2.7.7.27 | k141_11_68 | -
Glucokinase/hexokinase (glc-A) | ATP + Alpha D-glucose -> ADP + Alpha-D-glucose 6 phosphate + H+ | cytosol | - | k141_24_68 | -
Phosphoglycerate mutase | D-Glycerate 2-phosphate <-> 3-Phospho-D-glycerate | cytosol | 5.4.2.1, 5.4.2.11, 5.4.2.12 | k141_24_129 | -
1,4-alpha-glucan branching enzyme (glycogen -> bglycogen) | Glycogen C6H10O5 -> Branching glycogen | cytosol | 2.4.1.18 | k141_30_349 | -
Glycogen debranching enzyme (bglycogen -> glycogen) | Branching glycogen -> Glycogen C6H10O5 | cytosol | 2.4.1.18 | k141_30_366 | -

Subsystem: Glycolysis / Gluconeogenesis